A KEGG organism pathway
Organism: Vibrio sp. VB16 (Prokaryotes > Bacteria > other Gammaproteobacteria > Vibrio)
Derived from the reference map by orthology, which does not show that the pathway is active here.
Only part of this genome's gene assignments is listed here.

[Interactions and regulation (reference wiring, genes placed by orthology)]
Orthophosphate is linked to phoR (relation type not given).
glnD activates glnB.
glnB activates glnL.
glnL activates glnG by phosphorylation.
glnG induces expression of glnA.
Nitrogen is linked to glnL (relation type not given).

[Genes]
frdA (IUZ65_001260): succinate dehydrogenase flavoprotein subunit [K00244; EC 1.3.5.1]
frdA (IUZ65_012370): succinate dehydrogenase flavoprotein subunit [K00244; EC 1.3.5.1]
frdD (IUZ65_001245): succinate dehydrogenase subunit D [K00247]
ccoO (IUZ65_008240): cytochrome c oxidase cbb3-type subunit II [K00405]
cydX (IUZ65_010650): cytochrome bd-I ubiquinol oxidase subunit X [K00424; EC 7.1.1.7]
IUZ65_010660: cytochrome ubiquinol oxidase subunit I [K00425; EC 7.1.1.7]
glnD (IUZ65_003810): [protein-PII] uridylyltransferase [K00990; EC 2.7.7.59]
glnA (IUZ65_000535): glutamine synthetase [K01915; EC 6.3.1.2]
pomA (IUZ65_003665): chemotaxis protein MotA [K02556]
csrA (IUZ65_013940): carbon storage regulator [K03563]
glnB (IUZ65_003915): nitrogen regulatory protein P-II 1 [K04751]
phoR (IUZ65_002945): two-component system, OmpR family, phosphate regulon sensor histidine kinase PhoR [K07636; EC 2.7.13.3]
ompR (IUZ65_015650): two-component system, OmpR family, phosphate regulon response regulator OmpR [K07659]
glnL (IUZ65_000530): two-component system, NtrC family, nitrogen regulation sensor histidine kinase GlnL [K07708; EC 2.7.13.3]
glnG (IUZ65_000525): two-component system, NtrC family, nitrogen regulation response regulator GlnG [K07712]
crp (IUZ65_015340): CRP/FNR family transcriptional regulator, cyclic AMP receptor protein [K10914]
IUZ65_012025: PAS domain-containing protein [K10942; EC 2.7.13.3]

Name of this pathway: Two-component system - Vibrio sp. VB16
KEGG pathway viv02020
Class: Environmental Information Processing > Signal transduction
